One subsystem of AGORA2 Streptococcus mutans NLML4, a genome-scale metabolic model of Streptococcus mutans NLML4, version 2.01: 7 reactions and 10 genes.

1. aconitase (half-reaction A, Citrate hydro-lyase), EC 4.2.1.3
   Citrate <-> cis-Aconitate + H2O  (cytosol)
   Genes: (SMU69_RS06395 or WP_002277920.1) and unknown gene
   MetaNetX MNXR443

2. aconitase (half-reaction B, Isocitrate hydro-lyase), EC 4.2.1.3
   cis-Aconitate + H2O <-> Isocitrate  (cytosol)
   Genes: unknown gene and (SMU69_RS06395 or WP_002277920.1)
   MetaNetX MNXR30609

3. Isocitrate Dehydrogenase (NADP), EC 1.1.1.42
   Isocitrate + NADP+ -> 2-Oxoglutarate + CO2 + NADPH  (cytosol)
   Genes: 857129.3.625_7.peg

4. Citrate Lyase, EC 4.1.3.6
   Citrate -> Acetate + Oxaloacetate  (cytosol)
   Genes: SMU69_RS00595 or SMU69_RS00600 or SMU69_RS00590
   Rhea 10763; KEGG R00362; MetaNetX MNXR96731

5. ITP oxaloacetate carboxy lyase adding ITP phosphoenolpyruvate forming, irreversible
   ITP(3-) + Oxaloacetate -> CO2 + IDP(3-) + Phosphoenolpyruvate  (cytosol)
   Genes: WP_002277386.1 or SMU69_RS07160

6. Oxaloacetate synthase, reversible, EC 2.3.3.1, 2.3.3.3, 4.1.3.7
   Citrate + CoA + H+ <-> Acetyl-CoA + H2O + Oxaloacetate  (cytosol)
   Genes: 857129.3.626.peg
   MetaNetX MNXR1298

7. phosphoenolpyruvate carboxykinase, EC 4.1.1.49
   ATP + Oxaloacetate -> ADP + CO2 + Phosphoenolpyruvate  (cytosol)
   Genes: SMU69_RS00660

Genes: SMU69_RS06395, WP_002277920.1, SMU69_RS00595, SMU69_RS00600, SMU69_RS00590, 857129.3.625_7.peg, WP_002277386.1, SMU69_RS07160, 857129.3.626.peg, SMU69_RS00660

Subsystem: Citric acid cycle